A KEGG organism pathway
Organism: Candidatus Riesia pediculicola (Prokaryotes > Bacteria > Enterobacteria > Riesia)
Derived from the reference map by orthology, which does not show that the pathway is active here.
Only part of this genome's gene assignments is listed here.

Reaction sequence 1
Step 1: D-Fructose 6-phosphate => D-Glucosamine 6-phosphate. L-Glutamine + D-Fructose 6-phosphate <=> L-Glutamate + D-Glucosamine 6-phosphate (R00768, EC 2.6.1.16). Catalysed by glutamine---fructose-6-phosphate transaminase (isomerizing): glmS (RIEPE_0105).
Step 2: D-Glucosamine 6-phosphate => alpha-D-Glucosamine 1-phosphate. alpha-D-Glucosamine 1-phosphate <=> D-Glucosamine 6-phosphate (R02060, EC 5.4.2.10). Catalysed by phosphoglucosamine mutase: RIEPE_0274.
Step 3: alpha-D-Glucosamine 1-phosphate => N-Acetyl-alpha-D-glucosamine 1-phosphate. Acetyl-CoA + alpha-D-Glucosamine 1-phosphate <=> CoA + N-Acetyl-alpha-D-glucosamine 1-phosphate (R05332, EC 2.3.1.157). Catalysed by bifunctional UDP-N-acetylglucosamine pyrophosphorylase / glucosamine-1-phosphate N-acetyltransferase: RIEPE_0107.
Step 4: N-Acetyl-alpha-D-glucosamine 1-phosphate => UDP-N-acetyl-alpha-D-glucosamine. UTP + N-Acetyl-alpha-D-glucosamine 1-phosphate <=> Diphosphate + UDP-N-acetyl-alpha-D-glucosamine (R00416, EC 2.7.7.23). Catalysed by bifunctional UDP-N-acetylglucosamine pyrophosphorylase / glucosamine-1-phosphate N-acetyltransferase: RIEPE_0107.
Step 5: UDP-N-acetyl-alpha-D-glucosamine => UDP-N-acetyl-3-(1-carboxyvinyl)-D-glucosamine. Phosphoenolpyruvate + UDP-N-acetyl-alpha-D-glucosamine <=> UDP-N-acetyl-3-(1-carboxyvinyl)-D-glucosamine + Orthophosphate (R00660, EC 2.5.1.7). Catalysed by UDP-N-acetylglucosamine 1-carboxyvinyltransferase: RIEPE_0023.
Step 6: UDP-N-acetyl-3-(1-carboxyvinyl)-D-glucosamine => UDP-N-acetylmuramate. UDP-N-acetylmuramate + NAD+ <=> UDP-N-acetyl-3-(1-carboxyvinyl)-D-glucosamine + NADH + H+ (R03191, EC 1.3.1.98). Catalysed by UDP-N-acetylmuramate dehydrogenase: murB (RIEPE_0418). Alternatively: UDP-N-acetylmuramate + NADP+ <=> UDP-N-acetyl-3-(1-carboxyvinyl)-D-glucosamine + NADPH + H+ (R03192, EC 1.3.1.98). Catalysed by UDP-N-acetylmuramate dehydrogenase: murB.

Reaction sequence 2 (genes listed for only part of it)
Step 1: Sedoheptulose 7-phosphate <=> D-glycero-beta-D-manno-Heptose 7-phosphate (R05645, EC 5.3.1.28). Catalysed by D-sedoheptulose 7-phosphate isomerase: gmhA (RIEPE_0062).
Step 2: D-glycero-beta-D-manno-Heptose 7-phosphate => D-glycero-beta-D-manno-Heptose 1,7-bisphosphate. ATP + D-glycero-beta-D-manno-Heptose 7-phosphate <=> ADP + D-glycero-beta-D-manno-Heptose 1,7-bisphosphate (R05646, EC 2.7.1.167). Catalysed by D-beta-D-heptose 7-phosphate kinase / D-beta-D-heptose 1-phosphate adenosyltransferase: RIEPE_0585, RIEPE_0589.
Step 3: D-glycero-beta-D-manno-Heptose 1,7-bisphosphate => D-glycero-beta-D-manno-Heptose 1-phosphate. Reaction R05647.
Step 4: D-glycero-beta-D-manno-Heptose 1-phosphate => ADP-D-glycero-beta-D-manno-heptose. ATP + D-glycero-beta-D-manno-Heptose 1-phosphate <=> Diphosphate + ADP-D-glycero-beta-D-manno-heptose (R05644, EC 2.7.7.70). Catalysed by D-beta-D-heptose 7-phosphate kinase / D-beta-D-heptose 1-phosphate adenosyltransferase: RIEPE_0585, RIEPE_0589.
Step 5: ADP-D-glycero-beta-D-manno-heptose => ADP-L-glycero-beta-D-manno-heptose. Reaction R05176.

Further reactions
  3-Deoxy-D-manno-octulosonate 8-phosphate => 3-Deoxy-D-manno-octulosonate. 3-Deoxy-D-manno-octulosonate 8-phosphate + H2O <=> 3-Deoxy-D-manno-octulosonate + Orthophosphate (R03350, EC 3.1.3.45). Catalysed by 3-deoxy-D-manno-octulosonate 8-phosphate phosphatase (KDO 8-P phosphatase): kdsC1 (RIEPE_0002), kdsC2 (RIEPE_0019).
  Sedoheptulose 7-phosphate <=> D-glycero-alpha-D-manno-Heptose 7-phosphate (R09769, EC 5.3.1.28). Catalysed by D-sedoheptulose 7-phosphate isomerase: gmhA.
  alpha-D-Glucose 6-phosphate <=> D-Fructose 6-phosphate (R13199, EC 5.3.1.9). Catalysed by glucose-6-phosphate isomerase: pgi (RIEPE_0520).

Name of this pathway: Biosynthesis of nucleotide sugars - Candidatus Riesia pediculicola
KEGG pathway rip01250
Class: Pathway map

Modules complete in this genome
  UDP-GlcNAc biosynthesis, prokaryotes, Fru-6P => UDP-GlcNAc (M00909)
  UDP-MurNAc biosynthesis, Fru-6P => UDP-MurNAc (M00995)
